Nucleotides in an organism or community that the file does not name
Subsystem of GCF_039832195.1 (pascalaldo/bigg_models_data), a genome-scale metabolic model of an organism or community that the file does not name. It holds 3 reactions and 2 genes.
The model file names no subsystems; reactions are grouped by the subsystem or pathway that their identifiers have in BiGG, VMH, KEGG or MetaCyc, so a group may be only a fragment of its pathway.

1. Adenylate kinase (d form)
   DAMP + DATP <-> 2 DADP  (cytosol)
   Genes: CLOINNGCF_039832195_03270

2. ADPglucose diphosphatase, EC 3.6.1.13, 3.6.1.21, 3.6.1.9
   ADPglucose + H2O -> AMP + D-Glucose 1-phosphate + 2 H+  (cytosol)

3. Nucleoside-diphosphate kinase (ATP dIDP), EC 2.7.4.6
   ATP + DIDP; 2'-deoxyinosine-5'-diphosphate(3-) <-> ADP + DITP(4-)  (cytosol)
   Genes: CLOINNGCF_039832195_14910

Genes: CLOINNGCF_039832195_03270, CLOINNGCF_039832195_14910